# Peroxisome - Thalassospira sp. B30-1
KEGG pathway thad04146
Organism: Thalassospira sp. B30-1 (Prokaryotes > Bacteria > Alphaproteobacteria > Thalassospira)
Genes are placed on KEGG's reference pathway by orthology. The organism may not use every step.
Only part of this genome's gene assignments is listed here.
Class: Cellular Processes > Transport and catabolism

Genes
- nudC (IT971_00430): NAD+ diphosphatase [K03426; EC 3.6.1.22]
